382_genome (pavan-kumar-s/community_modelling): reductive acetyl coenzyme A pathway I (homoacetogenic bacteria)
Organism: an organism or community that the file does not name
6 reactions and 3 genes.

reaction | equation | compartment | EC | gene rule | PMID
rxn00103_c0: Formate:NADP+ oxidoreductase | NADP + Formate → CO2 + NADPH | cytosol | 1.17.1.10 | NODE_1_2906659_2904533 | -
rxn00690_c0: Formate:tetrahydrofolate ligase (ADP-forming) | ATP + Formate + Tetrahydrofolate → Phosphate + ADP + 10-Formyltetrahydrofolate | cytosol | 6.3.4.3 | - | -
rxn01211_c0: 5,10-Methenyltetrahydrofolate 5-hydrolase(decyclizing) | H2O + 5-10-Methenyltetrahydrofolate ⇌ H+ + 10-Formyltetrahydrofolate | cytosol | 3.5.4.9 | NODE_1_3842645_3841794 | -
rxn00907_c0: 5,10-methylenetetrahydrofolate:NADP+ oxidoreductase | NADP + 5-10-Methylenetetrahydrofolate ⇌ NADPH + 5-10-Methenyltetrahydrofolate | cytosol | 1.5.1.5 | NODE_1_3842645_3841794 | -
rxn00910_c0: 5-methyltetrahydrofolate:NADP+ oxidoreductase | H+ + NADPH + 5-10-Methylenetetrahydrofolate → NADP + 5-Methyltetrahydrofolate | cytosol | 1.5.1.20, 1.1.1.171 | NODE_1_2717948_2718835 | -
rxn04954_c0: 5-methyltetrahydrofolate:NAD+ oxidoreductase | H+ + NADH + 5-10-Methylenetetrahydrofolate → NAD + 5-Methyltetrahydrofolate | cytosol | 1.5.1.20, 1.1.1.171 | NODE_1_2717948_2718835 | -

Genes: NODE_1_2906659_2904533, NODE_1_3842645_3841794, NODE_1_2717948_2718835